Carbon fixation in photosynthetic organisms in Clostridium sp. CAG:7
Subsystem of 1262832.0 (lanl/friendlyNets), a genome-scale metabolic model of Clostridium sp. CAG:7. It holds 4 reactions and 4 genes.
The model file names no subsystems; reactions are grouped by the subsystem or pathway that their identifiers have in BiGG, VMH, KEGG or MetaCyc, so a group may be only a fragment of its pathway.

1. Sedoheptulose 1,7-bisphosphate D-glyceraldehyde-3-phosphate-lyase (rxn01334_c0), EC 4.1.2.-, 4.1.2.13
   Sedoheptulose 1,7-bisphosphate <-> D-Erythrose4-phosphate + Glycerone-phosphate  (cytosol)
   Genes: CCY41483.1 or CCY42395.1

2. D-Fructose 6-phosphate:D-glyceraldehyde-3-phosphate glycolaldehyde transferase (rxn00785_c0), EC 2.2.1.1
   D-fructose-6-phosphate + Glyceraldehyde3-phosphate <-> D-Xylulose5-phosphate + D-Erythrose4-phosphate  (cytosol)
   Genes: CCY43600.1

3. D-fructose-6-phosphate D-erythrose-4-phosphate-lyase (adding phosphate; acetyl-phosphate-forming) (rxn00548_c0), EC 4.1.2.22
   Phosphate + D-fructose-6-phosphate -> H2O + Acetylphosphate + D-Erythrose4-phosphate  (cytosol)
   Genes: CCY43738.1

4. D-fructose-6-phosphate D-erythrose-4-phosphate-lyase (adding phosphate, acetyl-phosphate-forming) (rxn15060_c0), EC 4.1.2.22
   Phosphate + 6-O-phosphonato-beta-D-fructofuranose -> H2O + Acetylphosphate + D-Erythrose4-phosphate  (cytosol)

Genes: CCY41483.1, CCY42395.1, CCY43738.1, CCY43600.1